Staphylococcus_warneri (ChildrenGutMicrobialGEMs): Exchange and demand reactions
Organism: Staphylococcus warneri
127 reactions.

Boundary reactions, cytosol, enters the system: Protein biosynthesis; DNA replication; RNA transcription.
Boundary reactions, cytosol, both ways: 4-5-dihydroxy-2-3-pentanedione; Biomass.
Boundary reactions, extracellular, both ways: met-L-ala-L; Citrate-Mg; H+; Ala-Leu; Thyminose; Mg; Gly-Cys; L-methionine R-oxide; Choline; fe3; Citrate; Na+; L-Glutamate; Inosine; K+; Zn2+; Phosphate; Arsenite; BET; Gly-Tyr; L-Lysine; Spermidine; Dulcose; Mn2+; L-Proline; D-Serine; LACT; Cys-Gly; Choline sulfate; ala-L-glu-L; L-Methionine; Butyro-betaine; XAN; D-Glucose; gly-asp-L; D-Fructose; L-Malate; Deoxyinosine; Salicin; Glycine; Deoxyadenosine; Ala-His; L-Cysteine; Gly-Leu; D-Ribose; Heme; ala-L-asp-L; D-Mannitol; Glycerol; Sorbitol; GLCN; Ala-Gln; L-Valine; L-Alanine; ARSENOBETAINE; L-Serine; Fe(III)dicitrate; Fe2+; Cytidine; Deoxyguanosine; 2-Oxoglutarate; Cl-; BIOT; gly-glu-L; Formate; GLUM; Uridine; Melibiose; PPi; Arsenate; crotonobetaine; Thymidine; Gly-Gln; L-Isoleucine; gly-asn-L; Cd2+; L-Methionine S-oxide; Ni2+; Hg2+; Ferrichrome; Sulfate; L-Lactate; L-alanylglycine; N-Acetyl-D-glucosamine; Deoxyuridine; Carnitine; Nitrate; Gly-Met; Uracil; L-Arginine; Ornithine; Cu2+; Pb; Adenosine; Co2+; TRHL; D-Mannose; Sucrose; D-Alanine; Gly-Phe; Thiamin; Urea; Putrescine; Maltose; ala-L-Thr-L; D-Methionine; gly-pro-L; Ursin; Riboflavin; Nitrite; L-Leucine; Deoxycytidine; H2O; CO2; ocdca; L-Tryptophan; 5-Methylthio-D-ribose; L-Phenylalanine; L-Histidine; L-Tyrosine; Ca2+.
Boundary reactions, extracellular, leaves the system: O2.